One subsystem of SRR9222281.asm1 (Gibbons-Lab/2021_microbiome_course_data), a genome-scale metabolic model of an organism or community that the file does not name: 3 reactions and 6 genes.
The model file names no subsystems; reactions are grouped by the subsystem or pathway that their identifiers have in BiGG, VMH, KEGG or MetaCyc, so a group may be only a fragment of its pathway.

1. Acetolactate synthase (step 2)
   2-(alpha-Hydroxyethyl)thiamine diphosphate + Pyruvate → (S)-2-Acetolactate + Thiamine diphosphate  (cytosol)
   Genes: k141_1585_104 or k141_1585_105 or k141_1585_138 or (k141_332_1 and k141_973_1)

2. Ketol-acid reductoisomerase
   (S)-2-Aceto-2-hydroxybutanoate → (R)-3-Hydroxy-3-methyl-2-oxopentanoate  (cytosol)
   Genes: k141_1346_1

3. Ketol-acid reductoisomerase, (R)-2,3-Dihydroxy-3-methylpentanoate forming
   (R)-3-Hydroxy-3-methyl-2-oxopentanoate + H+ + NADPH → (R)-2,3-Dihydroxy-3-methylpentanoate + NADP+  (cytosol)
   Genes: k141_1346_1

Subsystem: Amino acid metabolism: Valine, Leucine and Isoleucine biosynthesis